Phenylalanine, tyrosine and tryptophan biosynthesis in Rhodothermus marinus DSM 4252
Subsystem of KBase model GCF_000024845.1, a genome-scale metabolic model of Rhodothermus marinus DSM 4252. It holds 18 reactions and 16 genes.
The model file names no subsystems; reactions are grouped by the subsystem or pathway that their identifiers have in BiGG, VMH, KEGG or MetaCyc, so a group may be only a fragment of its pathway.

1. ATP:shikimate 3-phosphotransferase (rxn01739_c0), EC 2.7.1.71
   ATP + Shikimate <=> ADP + H+ + 3-phosphoshikimate  (cytosol)
   Genes: RMAR_RS12425
   KEGG R02412

2. Phosphoenolpyruvate:3-phosphoshikimate 5-O-(1-carboxyvinyl)-transferase (rxn02476_c0), EC 2.5.1.19
   Phosphoenolpyruvate + 3-phosphoshikimate <=> Phosphate + 5-O--1-Carboxyvinyl-3-phosphoshikimate  (cytosol)
   Genes: RMAR_RS12505
   KEGG R03460

3. 5-O-(1-Carboxyvinyl)-3-phosphoshikimate phosphate-lyase (chorismate-forming) (rxn01255_c0), EC 4.2.3.5
   5-O--1-Carboxyvinyl-3-phosphoshikimate => Phosphate + Chorismate  (cytosol)
   Genes: RMAR_RS09200
   KEGG R01714

4. Chorismate pyruvate-lyase (amino-accepting) (rxn00727_c0), EC 4.1.3.27
   L-Glutamine + Chorismate => Pyruvate + L-Glutamate + H+ + Anthranilate  (cytosol)
   Genes: RMAR_RS05185 and RMAR_RS05170
   KEGG R00986

5. N-(5-Phospho-D-ribosyl)anthranilate:pyrophosphate phosphoribosyl-transferase (rxn00791_c0), EC 2.4.2.18
   Anthranilate + PRPP => PPi + H+ + N-5-phosphoribosyl-anthranilate  (cytosol)
   Genes: RMAR_RS05190
   KEGG R01073

6. N-(5-Phospho-beta-D-ribosyl)anthranilate ketol-isomerase (rxn02508_c0), EC 5.3.1.24
   N-5-phosphoribosyl-anthranilate <=> 1-(2-carboxyphenylamino)-1-deoxyribulose 5-phosphate  (cytosol)
   Genes: RMAR_RS05200
   KEGG R03509

7. 1-(2-Carboxyphenylamino)-1-deoxy-D-ribulose-5-phosphate carboxy-lyase(cyclizing) (rxn02507_c0), EC 4.1.1.48
   H+ + 1-(2-carboxyphenylamino)-1-deoxyribulose 5-phosphate => H2O + CO2 + Indoleglycerol phosphate  (cytosol)
   Genes: RMAR_RS05195
   KEGG R03508

8. (1S,2R)-1-C-(indol-3-yl)glycerol 3-phosphate D-glyceraldehyde-3-phosphate-lyase (rxn01682_c0), EC 4.1.2.8, 4.2.1.20
   Indoleglycerol phosphate <=> Glyceraldehyde3-phosphate + indol  (cytosol)
   Genes: RMAR_RS05210 and RMAR_RS05205
   KEGG R02340

9. L-serine hydro-lyase (adding indole; L-tryptophan-forming) (rxn00474_c0), EC 4.2.1.122, 4.2.1.20
   L-Serine + indol => H2O + L-Tryptophan  (cytosol)
   Genes: RMAR_RS05210 and RMAR_RS05205
   KEGG R00674

10. chorismate pyruvate-lyase (amino-accepting; anthranilate-forming) (rxn00726_c0), EC 4.1.3.27
   NH3 + Chorismate => H2O + Pyruvate + H+ + Anthranilate  (cytosol)
   Genes: RMAR_RS05185 and RMAR_RS05170
   KEGG R00985

11. Chorismate pyruvatemutase (rxn01256_c0), EC 5.4.99.5
   Chorismate => Prephenate  (cytosol)
   KEGG R01715

12. Prephenate:NAD+ oxidoreductase(decarboxylating) (rxn01268_c0), EC 1.3.1.12
   NAD + Prephenate => NADH + CO2 + p-hydroxyphenylpyruvate  (cytosol)
   Genes: RMAR_RS08965
   KEGG R01728

13. Prephenate:NADP+ oxidoreductase(decarboxylating) (rxn01269_c0), EC 1.3.1.13
   NADP + Prephenate => NADPH + CO2 + p-hydroxyphenylpyruvate  (cytosol)
   Genes: RMAR_RS08965
   KEGG R01730

14. prephenate hydro-lyase (decarboxylating; phenylpyruvate-forming) (rxn01000_c0), EC 4.2.1.51, 4.2.1.91
   H+ + Prephenate => H2O + CO2 + Phenylpyruvate  (cytosol)
   Genes: RMAR_RS03175
   KEGG R01373

15. Shikimate:NADP+ 3-oxidoreductase (rxn01740_c0), EC 1.1.1.25, 1.1.1.282
   NADP + Shikimate <=> NADPH + H+ + 3-Dehydroshikimate  (cytosol)
   Genes: RMAR_RS00750
   KEGG R02413

16. Phosphoenolpyruvate:D-erythrose-4-phosphate C-(1-carboxyvinyl)transferase (phosphate hydrolysing, 2-carboxy-2-oxoethyl-forming) (rxn01332_c0), EC 2.5.1.54, 4.1.2.15
   H2O + Phosphoenolpyruvate + D-Erythrose4-phosphate => Phosphate + DAHP  (cytosol)
   Genes: RMAR_RS02985
   KEGG R01826

17. 2-Dehydro-3-deoxy-D-arabino-heptonate 7-phosphate phosphate-lyase (cyclyzing) (rxn02212_c0), EC 4.2.3.4
   DAHP => Phosphate + 5-Dehydroquinate  (cytosol)
   Genes: RMAR_RS05985
   KEGG R03083

18. 3-Dehydroquinate hydro-lyase (rxn02213_c0), EC 4.2.1.10
   5-Dehydroquinate => H2O + 3-Dehydroshikimate  (cytosol)
   Genes: RMAR_RS01035
   KEGG R03084